AGORA2 Helicobacter pylori Hp H 19: Vitamin A metabolism
Organism: Helicobacter pylori Hp H 19
4 reactions and 5 genes.
Reactions are grouped by the subsystem they have in other AGORA2 strains.

1. Retinol Dehydrogenase (All-Trans) (RDH1), EC 1.1.1.1, 1.1.1.105
   Nicotinamide adenine dinucleotide + All-trans-Retinol <=> proton + Nicotinamide adenine dinucleotide - reduced + All-trans-Retinal  (cytoplasm)
   Genes: AYS47_RS00685 or AYS47_RS03355

2. Retinol Isomerase (11-Cis) (RETI1), EC 5.2.1.7
   All-trans-Retinol <=> 11-cis-retinol  (cytoplasm)
   Genes: WP_000161008.1

3. Long-Chain-Alcohol O-Fatty-Acyltransferase (HMR_6671), EC 2.3.1.75, 2.3.1.76, 2.3.1.135
   Palmitoyl-CoA (n-C16:0CoA) + 11-cis-retinol <=> 11-Cis-Retinyl-Palmitate + Coenzyme A  (cytoplasm)
   Genes: AYS47_RS05860 or WP_001191496.1

4. Acyl-CoA:retinol O-acyltransferase (RTNLAT)
   Acyl coenzyme A + All-trans-Retinol <=> Retinyl Ester + Coenzyme A + proton  (cytoplasm)
   Genes: WP_001191496.1 or AYS47_RS05860

Genes: AYS47_RS05860, WP_001191496.1, AYS47_RS00685, AYS47_RS03355, WP_000161008.1